One subsystem of 1382926.3 (emmamglass/PATHGENN), a genome-scale metabolic model of Helicobacter pylori oki828: 18 reactions and 24 genes.
The model file names no subsystems; reactions are grouped by the subsystem or pathway that their identifiers have in BiGG, VMH, KEGG or MetaCyc, so a group may be only a fragment of its pathway.
The model names genes by KEGG entries, such as aae:aq_2114. These are probably homologs, not this organism's own genes.

1. 5-Methylthio-5-deoxy-D-ribose-1-phosphate ketol-isomerase, EC 5.3.1.23
   methylthioribose-1-phosphate <-> methylthioribulose-1-phosphate  (cytosol)
   Genes: aae:aq_2114

2. L-Serine hydro-lyase (deaminating), EC 4.3.1.17
   L-Serine <-> Dehydroalanine + H2O  (cytosol)
   Genes: hpyh:HPOKI828_00725

3. Serine Acetyltransferase, EC 2.3.1.30
   Acetyl-CoA + L-Serine <-> CoA + O-Acetyl-L-serine  (cytosol)
   Genes: hhq:HPSH169_06020

4. Cysteine Synthase, EC 2.5.1.47, 2.5.1.65
   H2S + O-Acetyl-L-serine -> Acetate + L-Cysteine  (cytosol)
   Genes: hpyd:HPOKI128_00620

5. CGT, EC 2.6.1.1, 2.6.1.3
   Mercaptopyruvate + L-Glutamate <-> 2-Oxoglutarate + L-Cysteine  (cytosol)
   Genes: hpye:HPOKI154_03425

6. L-Cysteate:2-oxoglutarate aminotransferase, EC 2.6.1.1
   L-Cysteate + 2-Oxoglutarate <-> 3-Sulfopyruvate + L-Glutamate  (cytosol)
   Genes: hpye:HPOKI154_03425

7. 3-Sulfino-L-Alanine:2-Oxoglutarate Aminotransferase, EC 2.6.1.1
   3-Sulfinoalanine + 2-Oxoglutarate <-> 3-Sulfinopyruvate + L-Glutamate  (cytosol)
   Genes: hpye:HPOKI154_03425

8. L-Cysteine Hydrogen-Sulfide-Lyase (Deaminating; Pyruvate-Forming), EC 4.1.99.1, 4.4.1.1, 4.4.1.28
   H2O + L-Cysteine -> NH3 + Pyruvate + H+ + H2S  (cytosol)
   Genes: hpyd:HPOKI128_00615

9. L-Cystine L-Cysteine-Lyase (Deaminating), EC 4.4.1.1, 4.4.1.8
   L-Cystine + H2O <-> Thiocysteine + NH3 + Pyruvate  (cytosol)
   Genes: hpyd:HPOKI128_00615

10. Beta-cystathionase, EC 4.4.1.8
   (2R)-2-azaniumyl-4-{[(2R)-2-azaniumyl-2-carboxylatoethyl]sulfanyl}butanoate + H2O -> NH3 + Pyruvate + Homocysteine  (cytosol)
   Genes: hpyd:HPOKI128_00615

11. 5-Methyltetrahydrofolate:L-homocysteine S-methyltransferase, EC 2.1.1.13
   5-Methyltetrahydrofolate + Homocysteine <-> L-Methionine + Tetrahydrofolate  (cytosol)
   Genes: daa:AKL17_2636

12. Methionine Adenosyltransferase, EC 2.5.1.6
   H2O + ATP + L-Methionine -> Phosphate + PPi + S-Adenosyl-L-methionine + H+  (cytosol)
   Genes: hpye:HPOKI154_01060

13. DNA (cytosine-5-)-methyltransferase, EC 2.1.1.37
   DNA cytosine + S-Adenosyl-L-methionine <-> S-Adenosyl-homocysteine + DNA 5-methylcytosine + H+  (cytosol)
   Genes: sgq:SGLAD_v1c04160 or aarg:Aargi30884_20100 or echg:FY206_05140 or mbh:MMB_0688 or hhp:HPSH112_02575 or hpv:HPV225_0482 or hpyg:HPOKI673_05570 or gle:CJD39_08640 or hcn:HPB14_00245 or leq:BCB68_09495 or ank:AnaeK_3948 or hpyd:HPOKI128_06205 or hpyd:HPOKI128_00305

14. S-Adenosyl-L-homocysteine homocysteinylribohydrolase, EC 3.2.2.9
   H2O + S-Adenosyl-homocysteine <-> S-Ribosylhomocysteine + Adenine  (cytosol)
   Genes: hpye:HPOKI154_00525

15. 5'-methylthioadenosine nucleosidase, EC 3.2.2.16, 3.2.2.9
   H2O + 5-Methylthioadenosine <-> 5-Methylthio-D-ribose + Adenine  (cytosol)
   Genes: hpye:HPOKI154_00525

16. S-(5-deoxy-D-ribos-5-yl)-L-homocysteine homocysteine-lyase[(4S)-4,5-dihydroxypentan-2,3-dione-forming], EC 4.4.1.21
   S-Ribosylhomocysteine -> N-(3-Oxododecanoyl)homoserine lactone + Homocysteine  (cytosol)
   Genes: hpyd:HPOKI128_00610

17. Putrescine Aminopropyltransferase, EC 2.5.1.16
   S-Adenosylmethioninamine + Putrescine <-> H+ + 5-Methylthioadenosine + Spermidine  (cytosol)
   Genes: hpye:HPOKI154_04255

18. S-Adenosylmethioninamine:Spermidine 3-Aminopropyltransferase, EC 2.5.1.16, 2.5.1.22
   Spermine + H+ + 5-Methylthioadenosine <-> Spermidine + S-Adenosylmethioninamine  (cytosol)
   Genes: hpye:HPOKI154_04255

Genes: hpyd:HPOKI128_00620, sgq:SGLAD_v1c04160, aarg:Aargi30884_20100, echg:FY206_05140, mbh:MMB_0688, hhp:HPSH112_02575, hpv:HPV225_0482, hpyg:HPOKI673_05570, gle:CJD39_08640, hcn:HPB14_00245, leq:BCB68_09495, ank:AnaeK_3948, hpyd:HPOKI128_06205, hpyd:HPOKI128_00305, hpye:HPOKI154_01060, hpyd:HPOKI128_00610, hpye:HPOKI154_00525, aae:aq_2114, hpyh:HPOKI828_00725, hpye:HPOKI154_04255, hhq:HPSH169_06020, daa:AKL17_2636, hpye:HPOKI154_03425, hpyd:HPOKI128_00615

Subsystem: Cysteine and methionine metabolism